One subsystem of G62_gf (liaochen1988/Deep_learning_metabolomics_Sergei), a genome-scale metabolic model of an organism or community that the file does not name: 24 reactions and 15 genes.
The model file names no subsystems; reactions are grouped by the subsystem or pathway that their identifiers have in BiGG, VMH, KEGG or MetaCyc, so a group may be only a fragment of its pathway.

reaction | equation | compartment | EC | gene rule | PMID
Adenylosuccinate synthase | L-Aspartate + GTP + IMP => N6-(1,2-Dicarboxyethyl)-AMP + GDP + 2 H+ + Phosphate | cytosol | 6.3.4.4 | - | -
Adenylsuccinate lyase | N6-(1,2-Dicarboxyethyl)-AMP <=> AMP + Fumarate | cytosol | 4.3.2.2 | FOGANPOJ_00652 | -
Adenylosuccinate lyase | (S)-2-[5-Amino-1-(5-phospho-D-ribosyl)imidazole-4-carboxamido]succinate <=> 5-Amino-1-(5-Phospho-D-ribosyl)imidazole-4-carboxamide + Fumarate | cytosol | 4.3.2.2 | FOGANPOJ_00652 | -
Phosphoribosylaminoimidazolecarboxamide formyltransferase | 10-Formyltetrahydrofolate + 5-Amino-1-(5-Phospho-D-ribosyl)imidazole-4-carboxamide <=> 5-Formamido-1-(5-phospho-D-ribosyl)imidazole-4-carboxamide + 5,6,7,8-Tetrahydrofolate | cytosol | 2.1.2.3 | - | -
IMP cyclohydrolase | H2O + IMP <=> 5-Formamido-1-(5-phospho-D-ribosyl)imidazole-4-carboxamide | cytosol | 2.1.2.3, 3.5.4.10 | - | -
Fumarate dependent DHORD | (S)-Dihydroorotate + Fumarate => Orotate + Succinate | cytosol | 1.3.98.1 | - | -
Orotate phosphoribosyltransferase | Orotidine 5'-phosphate + Diphosphate <=> Orotate + 5-Phospho-alpha-D-ribose 1-diphosphate | cytosol | 2.4.2.10 | FOGANPOJ_00973 | -
Glutamine phosphoribosyldiphosphate amidotransferase | L-Glutamine + H2O + 5-Phospho-alpha-D-ribose 1-diphosphate => L-Glutamate + Diphosphate + 5-Phospho-beta-D-ribosylamine | cytosol | 2.4.2.14 | FOGANPOJ_01330 | -
Phosphoribosylglycinamide synthase | ATP + Glycine + 5-Phospho-beta-D-ribosylamine <=> ADP + N1-(5-Phospho-D-ribosyl)glycinamide + H+ + Phosphate | cytosol | 6.3.4.13 | FOGANPOJ_01332 | -
GAR transformylase-T | ATP + Formate + N1-(5-Phospho-D-ribosyl)glycinamide => ADP + N2-Formyl-N1-(5-phospho-D-ribosyl)glycinamide + H+ + Phosphate | cytosol | 2.1.2.- | FOGANPOJ_01320 | -
Phosphoribosylformylglycinamidine synthase | ATP + N2-Formyl-N1-(5-phospho-D-ribosyl)glycinamide + L-Glutamine + H2O => ADP + 2-(Formamido)-N1-(5-phospho-D-ribosyl)acetamidine + L-Glutamate + 2 H+ + Phosphate | cytosol | 6.3.5.3 | FOGANPOJ_01322 | -
Aspartate carbamoyltransferase | L-Aspartate + Carbamoyl phosphate => N-Carbamoyl-L-aspartate + H+ + Phosphate | cytosol | 2.1.3.2 | FOGANPOJ_00967 and FOGANPOJ_00968 | -
Dihydroorotase | (S)-Dihydroorotate + H2O <=> N-Carbamoyl-L-aspartate + H+ | cytosol | 3.5.2.3 | FOGANPOJ_00969 | -
CTP synthase (glutamine) | ATP + L-Glutamine + H2O + UTP => ADP + CTP + L-Glutamate + 2 H+ + Phosphate | cytosol | 6.3.4.2 | - | -
Dihydroorotic acid (menaquinone-8) | (S)-Dihydroorotate + Menaquinone 8 => Menaquinol 8 + Orotate | cytosol | - | FOGANPOJ_00971 and FOGANPOJ_00972 | -
Dihydoorotic acid dehydrogenase  irreversible | (S)-Dihydroorotate + O2 => Hydrogen peroxide + Orotate | cytosol | 1.3.99.11 | FOGANPOJ_00971 and FOGANPOJ_00972 | -
IMP dehydrogenase | H2O + IMP + Nicotinamide adenine dinucleotide => H+ + Nicotinamide adenine dinucleotide - reduced + Xanthosine 5'-phosphate | cytosol | 1.1.1.205 | - | -
GMP synthase | ATP + Ammonium + Xanthosine 5'-phosphate => AMP + GMP + 2 H+ + Diphosphate | cytosol | 6.3.5.2 | FOGANPOJ_00347 | -
Guanylate kinase  GMPdATP | DATP + GMP <=> DADP + GDP | cytosol | 2.7.4.8 | FOGANPOJ_01304 | -
GMP synthase | ATP + L-Glutamine + H2O + Xanthosine 5'-phosphate => AMP + L-Glutamate + GMP + 2 H+ + Diphosphate | cytosol | 6.3.5.2 | FOGANPOJ_00347 | -
Orotidine-5'-phosphate decarboxylase | H+ + Orotidine 5'-phosphate => CO2 + UMP | cytosol | 4.1.1.23 | FOGANPOJ_00970 | -
Phosphoribosylaminoimidazolesuccinocarboxamide synthase | 5-amino-1-(5-phospho-D-ribosyl)imidazole-4-carboxylate + L-Aspartate + ATP => (S)-2-[5-Amino-1-(5-phospho-D-ribosyl)imidazole-4-carboxamido]succinate + ADP + H+ + Phosphate | cytosol | 6.3.2.6 | FOGANPOJ_01321 | -
YUMP synthetase | Alpha-D-Ribose 5-phosphate + Uracil <=> H2O + Pseudouridine 5 phosphate | cytosol | - | - | -
MNXR70450 | H2O + Nicotinamide adenine dinucleotide + Uracil <=> Barbiturate + H+ + Nicotinamide adenine dinucleotide - reduced | cytosol | - | - | -

Subsystem: Purine and Pyrimidine Biosynthesis